Reactions with no subsystem in Escherichia coli 83972 (part 1 of 3)
Subsystem of Escherichia_16 (cgj-tang/MAMBO_MCMC_run), a genome-scale metabolic model of Escherichia coli 83972. It holds 443 reactions and 313 genes.

- H2O + N-Acyl-L-aspartate <-> L-Aspartate + Carboxylic acid in the cytosol_0. N-Acyl-L-aspartate amidohydrolase (EC 3.5.1.15), encoded by fig|525281.3.peg.730.
- H2O + gly-asp-L <-> Glycine + L-Aspartate in the cytosol_0. aminopeptidase (EC 3.4.13.18), encoded by (fig|525281.3.peg.1095) or (fig|525281.3.peg.1604) or (fig|525281.3.peg.4179) or (fig|525281.3.peg.2019) or ((fig|525281.3.peg.2125) or (fig|525281.3.peg.1349)) or (fig|525281.3.peg.4300) or ((fig|525281.3.peg.2125) or (fig|525281.3.peg.1349)).
- H2O + Gly-Phe <-> Glycine + L-Phenylalanine in the cytosol_0. Gly-Phe aminopeptidase (EC 3.4.11.2), encoded by (fig|525281.3.peg.1095) or (fig|525281.3.peg.1604) or (fig|525281.3.peg.4179) or (fig|525281.3.peg.2019) or ((fig|525281.3.peg.1349) or (fig|525281.3.peg.2125)) or (fig|525281.3.peg.4300) or ((fig|525281.3.peg.2125) or (fig|525281.3.peg.1349)).
- H2O + L-alanylglycine <-> Glycine + L-Alanine in the cytosol_0. aminopeptidase (EC 3.4.13.18), encoded by (fig|525281.3.peg.1095) or (fig|525281.3.peg.1604) or (fig|525281.3.peg.4179) or (fig|525281.3.peg.2019) or ((fig|525281.3.peg.2125) or (fig|525281.3.peg.1349)) or (fig|525281.3.peg.4300) or ((fig|525281.3.peg.1349) or (fig|525281.3.peg.2125)).
- H2O + Gly-Tyr <-> Glycine + L-Tyrosine in the cytosol_0. Gly-Try aminopeptidase (EC 3.4.11.2), encoded by (fig|525281.3.peg.1095) or (fig|525281.3.peg.1604) or (fig|525281.3.peg.4179) or (fig|525281.3.peg.2019) or ((fig|525281.3.peg.2125) or (fig|525281.3.peg.1349)) or (fig|525281.3.peg.4300) or ((fig|525281.3.peg.1349) or (fig|525281.3.peg.2125)).
- H2O + Gly-Gln <-> Glycine + L-Glutamine in the cytosol_0. aminopeptidase (EC 3.4.13.18), encoded by (fig|525281.3.peg.1095) or (fig|525281.3.peg.1604) or (fig|525281.3.peg.4179) or (fig|525281.3.peg.2019) or ((fig|525281.3.peg.2125) or (fig|525281.3.peg.1349)) or (fig|525281.3.peg.4300) or ((fig|525281.3.peg.1349) or (fig|525281.3.peg.2125)).
- H2O + Gly-Cys <-> Glycine + L-Cysteine in the cytosol_0. Gly-Cys aminopeptidase (EC 3.4.11.2), encoded by (fig|525281.3.peg.1095) or (fig|525281.3.peg.1604) or (fig|525281.3.peg.4179) or (fig|525281.3.peg.2019) or ((fig|525281.3.peg.2125) or (fig|525281.3.peg.1349)) or (fig|525281.3.peg.4300) or ((fig|525281.3.peg.2125) or (fig|525281.3.peg.1349)).
- H2O + gly-glu-L <-> L-Glutamate + Glycine in the cytosol_0. methionyl aminopeptidase, encoded by (fig|525281.3.peg.1095) or (fig|525281.3.peg.1604) or (fig|525281.3.peg.4179) or (fig|525281.3.peg.2019) or ((fig|525281.3.peg.2125) or (fig|525281.3.peg.1349)) or (fig|525281.3.peg.4300) or ((fig|525281.3.peg.2125) or (fig|525281.3.peg.1349)).
- ATP + L-Glutamate + 10-Formyltetrahydrofolate -> ADP + Phosphate + H+ + 10-Formyl-THF-L-glutamate in the cytosol_0. 10-Formyltetrahydrofolate:L-glutamate ligase (ADP-forming) (EC 6.3.2.12, 6.3.2.17), encoded by (fig|525281.3.peg.4123) and (fig|525281.3.peg.4123).
- H2O + ala-L-glu-L <-> L-Glutamate + L-Alanine in the cytosol_0. methionyl aminopeptidase, encoded by (fig|525281.3.peg.1095) or (fig|525281.3.peg.1604) or (fig|525281.3.peg.4179) or (fig|525281.3.peg.2019) or ((fig|525281.3.peg.2125) or (fig|525281.3.peg.1349)) or (fig|525281.3.peg.4300) or ((fig|525281.3.peg.2125) or (fig|525281.3.peg.1349)).
- 2-Oxoglutarate + 4-Hydroxy-L-glutamate <-> L-Glutamate + 4-Hydroxy-2-oxoglutarate in the cytosol_0. 4-Hydroxy-L-glutamate:2-oxoglutarate aminotransferase (EC 2.6.1.23), encoded by fig|525281.3.peg.2024.
- L-Glutamate + H+ + L-3-Cyanoalanine -> H2O + CO2 + gamma-Glutamyl-3-aminopropiononitrile in the cytosol_0. gamma glutamyltranspeptidase family protein (EC 2.3.2.2), encoded by (fig|525281.3.peg.2887) or (fig|525281.3.peg.456).
- ATP + L-Glutamate + H+ <-> ADP + L-Glutamyl 1-phosphate in the cytosol_0. ATP:L-glutamate 1-phosphotransferase (EC 2.7.2.13), encoded by fig|525281.3.peg.4663.
- 35.5403 H2O + 40.1102 ATP + 0.00309647 NAD + 0.00309647 NADP + 0.00309647 CoA + 0.00309647 FAD + 0.00309647 Pyridoxal phosphate + 0.00309647 S-Adenosyl-L-methionine + 0.219088 L-Glutamate + 0.00309647 Heme + 0.00309647 Mn2+ + 0.50987 Glycine + 0.00309647 Zn2+ + 0.427934 L-Alanine + 0.135407 GTP + 0.285438 L-Lysine + 0.200831 L-Aspartate + 0.00309647 GSH + 0.00309647 Sulfate + 0.246697 L-Arginine + 0.0841036 CTP + 0.219088 L-Glutamine + 0.179456 L-Serine + 0.00309647 TPP + 0.00309647 Cu2+ + 0.127801 L-Methionine + 0.0908319 UTP + 0.00309647 Ca2+ + 0.0472019 L-Tryptophan + 0.154519 L-Phenylalanine + 0.120677 L-Tyrosine + 0.0761465 L-Cysteine + 0.00309647 Tetrahydrofolate + 0.00309647 Cl- + 0.375389 L-Leucine + 0.0158283 dATP + 0.00309647 Putrescine + 0.0792636 L-Histidine + 0.184355 L-Proline + 0.200831 L-Asparagine + 0.00309647 Co2+ + 0.352233 L-Valine + 0.211073 L-Threonine + 0.00309647 Calomide + 0.00309647 10-Formyltetrahydrofolate + 0.00309647 K+ + 0.00309647 Riboflavin + 0.0162128 dGTP + 0.00309647 Mg + 0.00309647 Spermidine + 0.241799 L-Isoleucine + 0.00309647 5-Methyltetrahydrofolate + 0.0162128 dCTP + 0.0158283 TTP + 0.00309647 Siroheme + 0.0250106 Bactoprenyl diphosphate + 0.00309647 Fe2+ + 0.00309647 fe3 + 0.00309647 ACP + 0.00309647 2-Demethylmenaquinone 8 + 0.0250106 core oligosaccharide lipid A + 0.00309647 Menaquinone 8 + 0.010648 phosphatidylethanolamine dioctadecanoyl + 0.010648 Phosphatidylglycerol dioctadecanoyl + 0.00309647 Ubiquinone-8 + 0.0250106 Peptidoglycan polymer (n subunits) + 0.010648 Diisoheptadecanoylphosphatidylethanolamine + 0.010648 Dianteisoheptadecanoylphosphatidylethanolamine + 0.010648 Diisoheptadecanoylphosphatidylglycerol + 0.010648 Dianteisoheptadecanoylphosphatidylglycerol + 0.010648 Stearoylcardiolipin (B. subtilis) + 0.010648 Isoheptadecanoylcardiolipin (B. subtilis) + 0.010648 Anteisoheptadecanoylcardiolipin (B. subtilis) + Protein biosynthesis + DNA replication + RNA transcription -> 40 ADP + 39.9969 Phosphate + 0.4846 PPi + 40 H+ + 0.00309647 Dimethylbenzimidazole + 0.00309647 Cobinamide + Biomass + 0.00309647 apo-ACP + 0.0250106 Peptidoglycan polymer (n-1 subunits) in the cytosol_0. GramNegativeBiomass auto biomass, no gene assigned.
- Undecaprenyl-diphospho-N-acetylmuramoyl--N-acetylglucosamine-L-ala-D-glu-meso-2-6-diaminopimeloyl-D-ala-D-ala + Peptidoglycan polymer (n-1 subunits) <-> Bactoprenyl diphosphate + Peptidoglycan polymer (n subunits) in the cytosol_0. Peptidoglycan subunit synthesis, encoded by (fig|525281.3.peg.2820) or (fig|525281.3.peg.1113).
- H2O + ala-L-Thr-L <-> L-Alanine + L-Threonine in the cytosol_0. methionyl aminopeptidase, encoded by (fig|525281.3.peg.1095) or (fig|525281.3.peg.1604) or (fig|525281.3.peg.4179) or (fig|525281.3.peg.2019) or ((fig|525281.3.peg.1349) or (fig|525281.3.peg.2125)) or (fig|525281.3.peg.4300) or ((fig|525281.3.peg.2125) or (fig|525281.3.peg.1349)).
- H2O + Ala-Gln <-> L-Alanine + L-Glutamine in the cytosol_0. aminopeptidase (EC 3.4.13.18), encoded by (fig|525281.3.peg.1095) or (fig|525281.3.peg.1604) or (fig|525281.3.peg.4179) or (fig|525281.3.peg.2019) or ((fig|525281.3.peg.1349) or (fig|525281.3.peg.2125)) or (fig|525281.3.peg.4300) or ((fig|525281.3.peg.1349) or (fig|525281.3.peg.2125)).
- H2O + ala-L-asp-L <-> L-Alanine + L-Aspartate in the cytosol_0. aminopeptidase (EC 3.4.13.18), encoded by (fig|525281.3.peg.1095) or (fig|525281.3.peg.1604) or (fig|525281.3.peg.4179) or (fig|525281.3.peg.2019) or ((fig|525281.3.peg.1349) or (fig|525281.3.peg.2125)) or (fig|525281.3.peg.4300) or ((fig|525281.3.peg.2125) or (fig|525281.3.peg.1349)).
- H2O + Ala-His <-> L-Alanine + L-Histidine in the cytosol_0. aminopeptidase (EC 3.4.13.18), encoded by (fig|525281.3.peg.1095) or (fig|525281.3.peg.1604) or (fig|525281.3.peg.4179) or (fig|525281.3.peg.2019) or ((fig|525281.3.peg.2125) or (fig|525281.3.peg.1349)) or (fig|525281.3.peg.4300) or ((fig|525281.3.peg.2125) or (fig|525281.3.peg.1349)).
- H2O + H+ + met-L-ala-L <-> L-Alanine + L-Methionine in the cytosol_0. methionyl aminopeptidase, encoded by (fig|525281.3.peg.1095) or (fig|525281.3.peg.1604) or (fig|525281.3.peg.4179) or (fig|525281.3.peg.2019) or ((fig|525281.3.peg.1349) or (fig|525281.3.peg.2125)) or (fig|525281.3.peg.4300) or ((fig|525281.3.peg.1349) or (fig|525281.3.peg.2125)).
- H2O + Gly-Met <-> Glycine + L-Methionine in the cytosol_0. aminopeptidase (EC 3.4.13.18), encoded by (fig|525281.3.peg.1095) or (fig|525281.3.peg.1604) or (fig|525281.3.peg.4179) or (fig|525281.3.peg.2019) or ((fig|525281.3.peg.1349) or (fig|525281.3.peg.2125)) or (fig|525281.3.peg.4300) or ((fig|525281.3.peg.1349) or (fig|525281.3.peg.2125)).
- H2O + Gly-Leu <-> Glycine + L-Leucine in the cytosol_0. Gly-Leu aminopeptidase (EC 3.4.11.2), encoded by (fig|525281.3.peg.1095) or (fig|525281.3.peg.1604) or (fig|525281.3.peg.4179) or (fig|525281.3.peg.2019) or ((fig|525281.3.peg.2125) or (fig|525281.3.peg.1349)) or (fig|525281.3.peg.4300) or ((fig|525281.3.peg.2125) or (fig|525281.3.peg.1349)).
- H2O + Glycodeoxycholate <-> Glycine + Deoxycholate in the cytosol_0. Glycodeoxycholate amidohydrolase (EC 3.5.1.24), encoded by (fig|525281.3.peg.4574) or (fig|525281.3.peg.1701) or (fig|525281.3.peg.4223) or (fig|525281.3.peg.2085).
- H2O + gly-asn-L <-> Glycine + L-Asparagine in the cytosol_0. methionyl aminopeptidase, encoded by (fig|525281.3.peg.1095) or (fig|525281.3.peg.1604) or (fig|525281.3.peg.4179) or (fig|525281.3.peg.2019) or ((fig|525281.3.peg.2125) or (fig|525281.3.peg.1349)) or (fig|525281.3.peg.4300) or ((fig|525281.3.peg.2125) or (fig|525281.3.peg.1349)).
- ATP + NH3 + L-Aspartate <-> ADP + Phosphate + H+ + L-Asparagine in the cytosol_0. L-Aspartate:ammonia ligase (ADP-forming) (EC 6.3.1.4), encoded by fig|525281.3.peg.3504.
- H2O + Taurodeoxycholate <-> Taurine + Deoxycholate in the cytosol_0. Taurodeoxycholate amidohydrolase (EC 3.5.1.24), encoded by (fig|525281.3.peg.4574) or (fig|525281.3.peg.1701) or (fig|525281.3.peg.4223) or (fig|525281.3.peg.2085).
- O2 + Taurine + FMNH2 -> H2O + FMN + H+ + Sulfite + Aminoacetaldehyde in the cytosol_0. FMN-dependent monooxygenase (taurine) (EC 1.14.14.5), encoded by fig|525281.3.peg.2016.
- H2O + 2 NAD + L-Histidinol <-> 2 NADH + 3 H+ + L-Histidine in the cytosol_0. L-Histidinol:NAD+ oxidoreductase (EC 1.1.1.23), encoded by fig|525281.3.peg.3817.
- ATP + L-Tyrosine + L-Cysteine + 1-deoxy-D-xylulose5-phosphate -> H2O + CO2 + PPi + AMP + L-Alanine + 2 H+ + 4-Methyl-5--2-phosphoethyl-thiazole + 4-Hydroxy-benzylalcohol in the cytosol_0. thiazole phosphate synthesis, encoded by unknown genes and (fig|525281.3.peg.4733) and unknown gene.
- Succinate + H+ + Cystathionine <-> L-Cysteine + O-Succinyl-L-homoserine in the cytosol_0. O-Succinyl-L-homoserine succinate-lyase (adding cysteine) (EC 2.5.1.48), encoded by fig|525281.3.peg.3350.
- H2O + O-Acylcarnitine <-> Carboxylic acid + H+ + Carnitine in the cytosol_0. O-Acylcarnitine acylhydrolase (EC 3.1.1.28), encoded by fig|525281.3.peg.2190.
- H2O + Amide <-> NH3 + Carboxylic acid in the cytosol_0. rxn07056 (EC 3.5.1.1, 3.5.1.12, 3.5.1.19), encoded by fig|525281.3.peg.3327.
- S-Adenosyl-L-methionine + S + Dethiobiotin -> L-Methionine + H+ + BIOT + 5'-Deoxyadenosine in the cytosol_0. Biotin synthase (EC 2.8.1.6), encoded by fig|525281.3.peg.2180.
- NADH + H+ + d-biotin d-sulfoxide <-> H2O + NAD + BIOT in the cytosol_0. Biotin sulfoxide reductase, encoded by fig|525281.3.peg.3009.
- H2O + Biotin amide <-> NH3 + BIOT in the cytosol_0. Biotin-amide amidohydrolase (EC 3.5.1.12), encoded by fig|525281.3.peg.3327.
- ATP + CoA + fa6 -> PPi + AMP + fa6coa in the cytosol_0. FACOAL160(ISO) (EC 6.2.1.3), encoded by fig|525281.3.peg.693.
- fa6coa + 1-isohexadecanoyl-sn-glycerol 3-phosphate -> CoA + H+ + 1,2-diisohexadecanoyl-sn-glycerol 3-phosphate in the cytosol_0. isohexadecanoyl-1-acylglycerol-3-phosphate O-acyltransferase (EC 2.3.1.51), encoded by fig|525281.3.peg.1060.
- CTP + 1,2-diisohexadecanoyl-sn-glycerol 3-phosphate <-> PPi + H+ + CDP-1,2-diisohexadecanoylglycerol in the cytosol_0. isohexadecanoyl-phosphatidate cytidylyltransferase (EC 2.7.7.41), encoded by (fig|525281.3.peg.1087) or (fig|525281.3.peg.59).
- L-Serine + CDP-1,2-diisohexadecanoylglycerol -> CMP + 2 H+ + Diisohexadecanoylphosphatidylserine in the cytosol_0. isohexadecanoyl-CDPdiacylglycerol-serine O-phosphatidyltransferase (EC 2.7.8.8), encoded by fig|525281.3.peg.4360.
- 2 H+ + Diisohexadecanoylphosphatidylserine <-> CO2 + Diisohexadecanoylphosphatidylethanolamine in the cytosol_0. isohexadecanoyl-phosphatidylserine decarboxylase (EC 4.1.1.65), encoded by fig|525281.3.peg.1707.
- Glycerol-3-phosphate + CDP-1,2-diisohexadecanoylglycerol <-> CMP + Diisohexadecanoylphosphatidylglycerophosphate in the cytosol_0. isohexadecanoyl-CDPdiacylglycerol:sn-glycerol-3-phosphate 3-phosphatidyltransferase (EC 2.7.8.5), encoded by (fig|525281.3.peg.584) or (fig|525281.3.peg.60).
- H2O + Diisohexadecanoylphosphatidylglycerophosphate -> Phosphate + H+ + Diisohexadecanoylphosphatidylglycerol in the cytosol_0. isohexadecanoyl-Phosphatidylglycerophosphate phosphohydrolase (EC 3.1.3.27), encoded by (fig|525281.3.peg.2491) or (fig|525281.3.peg.144).
- 2 Diisohexadecanoylphosphatidylglycerol <-> Glycerol + Isohexadecanoylcardiolipin (B. subtilis) in the cytosol_0. isohexadecanoyl-cardiolipin synthase, encoded by (fig|525281.3.peg.174) or (fig|525281.3.peg.2165).
- 2 Phosphatidylglycerol dioctadecanoyl <-> Glycerol + Stearoylcardiolipin (B. subtilis) in the cytosol_0. stearoyl-cardiolipin synthase, encoded by (fig|525281.3.peg.2165) or (fig|525281.3.peg.174).
- 2 Diisoheptadecanoylphosphatidylglycerol <-> Glycerol + Isoheptadecanoylcardiolipin (B. subtilis) in the cytosol_0. isoheptadecanoyl-cardiolipin synthase, encoded by (fig|525281.3.peg.2165) or (fig|525281.3.peg.174).
- 2 Dianteisoheptadecanoylphosphatidylglycerol <-> Glycerol + Anteisoheptadecanoylcardiolipin (B. subtilis) in the cytosol_0. anteisoheptadecanoyl-cardiolipin synthase, encoded by (fig|525281.3.peg.174) or (fig|525281.3.peg.2165).
- 2 Phosphatidylglycerol ditetradecanoyl <-> Glycerol + Myristoylcardiolipin (B. subtilis) in the cytosol_0. myristoyl-cardiolipin synthase, encoded by (fig|525281.3.peg.2165) or (fig|525281.3.peg.174).
- 2 Diisopentadecanoylphosphatidylglycerol <-> Glycerol + Isopentadecanoylcardiolipin (B. subtilis) in the cytosol_0. isopentadecanoyl-cardiolipin synthase, encoded by (fig|525281.3.peg.2165) or (fig|525281.3.peg.174).
- 2 Phosphatidylglycerol dihexadecanoyl <-> Glycerol + Palmitoylcardiolipin (B. subtilis) in the cytosol_0. palmitoyl-cardiolipin synthase, encoded by (fig|525281.3.peg.174) or (fig|525281.3.peg.2165).
- 2 Diisotetradecanoylphosphatidylglycerol <-> Glycerol + Isotetradecanoylcardiolipin (B. subtilis) in the cytosol_0. isotetradecanoyl-cardiolipin synthase, encoded by (fig|525281.3.peg.2165) or (fig|525281.3.peg.174).
- 2 Dianteisopentadecanoylphosphatidylglycerol <-> Glycerol + Anteisopentadecanoylcardiolipin (B. subtilis) in the cytosol_0. anteisopentadecanoyl-cardiolipin synthase, encoded by (fig|525281.3.peg.174) or (fig|525281.3.peg.2165).
- ATP + 1,2-Diisohexadecanoyl-sn-glycerol <-> ADP + 1,2-diisohexadecanoyl-sn-glycerol 3-phosphate in the cytosol_0. isohexadecanoyl-Diacylglycerol kinase (EC 2.7.1.107), encoded by fig|525281.3.peg.1856.
- Glycerol-3-phosphate + fa6coa -> CoA + 1-isohexadecanoyl-sn-glycerol 3-phosphate in the cytosol_0. isohexadecanoyl-glycerol-3-phosphate O-acyltransferase (EC 2.3.1.15), encoded by fig|525281.3.peg.1857.
- CoA + 2 H+ + 14-methyl-pentadecanoyl-ACP <-> fa6coa + ACP in the cytosol_0. 14-methyl-pentadecanoyl-ACP:[acyl-carrier-protein] transferase (EC 2.3.1.0), encoded by fig|525281.3.peg.384.
- CoA + Myristoyl-ACP <-> Myristoyl-CoA + ACP in the cytosol_0. Acyl carrier protein acetyltransferase, encoded by fig|525281.3.peg.384.
- Glycerol-3-phosphate + Myristoyl-CoA -> CoA + 1-tetradecanoyl-sn-glycerol 3-phosphate in the cytosol_0. myristoyl-glycerol-3-phosphate O-acyltransferase (EC 2.3.1.15), encoded by fig|525281.3.peg.1857.
- H+ + Myristoyl-ACP + 1-tetradecanoyl-sn-glycerol 3-phosphate -> ACP + 1,2-ditetradecanoyl-sn-glycerol 3-phosphate in the cytosol_0. 1-tetradecanoyl-sn-glycerol 3-phosphate O-acyltransferase (n-C14:0) (EC 2.3.1.51), encoded by fig|525281.3.peg.1060.
- CoA + H+ + Octodecanoyl-ACP <-> strcoa + ACP in the cytosol_0. stearyl-ACP:[acyl-carrier-protein] transferase (EC 2.3.1.3), encoded by fig|525281.3.peg.384.
- H+ + strcoa + 1-octadecanoyl-sn-glycerol 3-phosphate -> CoA + 1,2-dioctadecanoyl-sn-glycerol 3-phosphate in the cytosol_0. stearoyl-1-acylglycerol-3-phosphate O-acyltransferase (EC 2.3.1.51), encoded by fig|525281.3.peg.1060.
- CTP + 1,2-dioctadecanoyl-sn-glycerol 3-phosphate <-> PPi + H+ + CDP-1,2-dioctadecanoylglycerol in the cytosol_0. CDP-diacylglycerol synthetase (n-C18:0) (EC 2.7.7.41), encoded by (fig|525281.3.peg.59) or (fig|525281.3.peg.1087).
- L-Serine + CDP-1,2-dioctadecanoylglycerol -> CMP + 2 H+ + phosphatidylserine dioctadecanoyl in the cytosol_0. Phosphatidylserine syntase (n-C18:0) (EC 2.7.8.8), encoded by fig|525281.3.peg.4360.
- 2 H+ + phosphatidylserine dioctadecanoyl <-> CO2 + phosphatidylethanolamine dioctadecanoyl in the cytosol_0. Phosphatidylserine decarboxylase (n-C18:0) (EC 4.1.1.65), encoded by fig|525281.3.peg.1707.
- Glycerol-3-phosphate + CDP-1,2-dioctadecanoylglycerol <-> CMP + Phosphatidylglycerophosphate dioctadecanoyl in the cytosol_0. Phosphatidylglycerol synthase (n-C18:0) (EC 2.7.8.5), encoded by (fig|525281.3.peg.60) or (fig|525281.3.peg.584).
- H2O + Phosphatidylglycerophosphate dioctadecanoyl -> Phosphate + H+ + Phosphatidylglycerol dioctadecanoyl in the cytosol_0. phosphatidylglycerol phosphate phosphatase (n-C18:0) (EC 3.1.3.27), encoded by (fig|525281.3.peg.2491) or (fig|525281.3.peg.144).
- H2O + CDP-1,2-dioctadecanoylglycerol -> CMP + H+ + 1,2-dioctadecanoyl-sn-glycerol 3-phosphate in the cytosol_0. CDP-Diacylglycerol pyrophostatase (n-C18:0) (EC 3.6.1.26), encoded by fig|525281.3.peg.3372.
- ATP + 1,2-Diacyl-sn-glycerol dioctadecanoyl <-> ADP + 1,2-dioctadecanoyl-sn-glycerol 3-phosphate in the cytosol_0. diacylglycerol kinase (n-C18:0) (EC 2.7.1.107), encoded by fig|525281.3.peg.1856.
- CoA + 2 H+ + 13-methyl-tetra-decanoyl-ACP <-> fa3coa + ACP in the cytosol_0. 13-methyl-tetra-decanoyl-ACP:[acyl-carrier-protein] transferase (EC 2.3.1.0), encoded by fig|525281.3.peg.384.
- Glycerol-3-phosphate + fa3coa -> CoA + 1-isopentadecanoyl-sn-glycerol 3-phosphate in the cytosol_0. isopentadecanoyl-glycerol-3-phosphate O-acyltransferase (EC 2.3.1.15), encoded by fig|525281.3.peg.1857.
- fa3coa + 1-isopentadecanoyl-sn-glycerol 3-phosphate -> CoA + H+ + 1,2-diisopentadecanoyl-sn-glycerol 3-phosphate in the cytosol_0. isopentadecanoyl-1-acylglycerol-3-phosphate O-acyltransferase (EC 2.3.1.51), encoded by fig|525281.3.peg.1060.
- ATP + 1,2-Diisopentadecanoyl-sn-glycerol <-> ADP + 1,2-diisopentadecanoyl-sn-glycerol 3-phosphate in the cytosol_0. isopentadecanoyl-Diacylglycerol kinase (EC 2.7.1.107), encoded by fig|525281.3.peg.1856.
- CTP + 1,2-diisopentadecanoyl-sn-glycerol 3-phosphate <-> PPi + H+ + CDP-1,2-diisopentadecanoylglycerol in the cytosol_0. isopentadecanoyl-phosphatidate cytidylyltransferase (EC 2.7.7.41), encoded by (fig|525281.3.peg.1087) or (fig|525281.3.peg.59).
- Glycerol-3-phosphate + CDP-1,2-diisopentadecanoylglycerol <-> CMP + Diisopentadecanoylphosphatidylglycerophosphate in the cytosol_0. isopentadecanoyl-CDPdiacylglycerol:sn-glycerol-3-phosphate 3-phosphatidyltransferase (EC 2.7.8.5), encoded by (fig|525281.3.peg.584) or (fig|525281.3.peg.60).
- H2O + Diisopentadecanoylphosphatidylglycerophosphate -> Phosphate + H+ + Diisopentadecanoylphosphatidylglycerol in the cytosol_0. isopentadecanoyl-Phosphatidylglycerophosphate phosphohydrolase (EC 3.1.3.27), encoded by (fig|525281.3.peg.2491) or (fig|525281.3.peg.144).
- L-Serine + CDP-1,2-diisopentadecanoylglycerol -> CMP + 2 H+ + Diisopentadecanoylphosphatidylserine in the cytosol_0. isopentadecanoyl-CDPdiacylglycerol-serine O-phosphatidyltransferase (EC 2.7.8.8), encoded by fig|525281.3.peg.4360.
- 2 H+ + Diisopentadecanoylphosphatidylserine <-> CO2 + Diisopentadecanoylphosphatidylethanolamine in the cytosol_0. isopentadecanoyl-phosphatidylserine decarboxylase (EC 4.1.1.65), encoded by fig|525281.3.peg.1707.
- 2-Methylbutyryl-CoA + ACP <-> CoA + H+ + 2-methylbutyryl-ACP in the cytosol_0. 2-methylbutanoyl-CoA:[acyl-carrier-protein] transferase (EC 2.3.1.0), encoded by fig|525281.3.peg.384.
- Malonyl-acyl-carrierprotein- + 2-methylbutyryl-ACP -> CO2 + ACP + 4-methyl-3-oxo-hexanoyl-ACP in the cytosol_0. 4-methyl-3-oxo-hexanoyl-ACP:malonyl-[acyl-carrier-protein] C-acyltransferase (decarboxylating) (EC 2.3.1.0), encoded by (fig|525281.3.peg.381) and (fig|525281.3.peg.385).
- Isobutyryl-CoA + ACP <-> CoA + H+ + isobutyryl-ACP in the cytosol_0. 2-methylpropionyl-CoA:[acyl-carrier-protein] transferase (EC 2.3.1.0), encoded by fig|525281.3.peg.384.
- Malonyl-acyl-carrierprotein- + isobutyryl-ACP -> CO2 + ACP + 4-methyl-3-oxo-pentanoyl-ACP in the cytosol_0. 2-methylpropionyl-ACP:malonyl-[acyl-carrier-protein] C-acyltransferase (decarboxylating) (EC 2.3.1.0), encoded by (fig|525281.3.peg.385) and (fig|525281.3.peg.381).
- CoA + 2 H+ + 14-methyl-hexa-decanoyl-ACP <-> fa12coa + ACP in the cytosol_0. 14-methyl-hexa-decanoyl-ACP:[acyl-carrier-protein] transferase (EC 2.3.1.0), encoded by fig|525281.3.peg.384.
- fa12coa + 1-anteisoheptadecanoyl-sn-glycerol 3-phosphate -> CoA + H+ + 1,2-dianteisoheptadecanoyl-sn-glycerol 3-phosphate in the cytosol_0. anteisoheptadecanoyl-1-acylglycerol-3-phosphate O-acyltransferase (EC 2.3.1.51), encoded by fig|525281.3.peg.1060.
- ATP + 1,2-Dianteisoheptadecanoyl-sn-glycerol <-> ADP + 1,2-dianteisoheptadecanoyl-sn-glycerol 3-phosphate in the cytosol_0. anteisoheptadecanoyl-Diacylglycerol kinase (EC 2.7.1.107), encoded by fig|525281.3.peg.1856.
- CTP + 1,2-dianteisoheptadecanoyl-sn-glycerol 3-phosphate <-> PPi + H+ + CDP-1,2-dianteisoheptadecanoylglycerol in the cytosol_0. anteisoheptadecanoyl-phosphatidate cytidylyltransferase (EC 2.7.7.41), encoded by (fig|525281.3.peg.59) or (fig|525281.3.peg.1087).
- L-Serine + CDP-1,2-dianteisoheptadecanoylglycerol -> CMP + 2 H+ + Dianteisoheptadecanoylphosphatidylserine in the cytosol_0. anteisoheptadecanoyl-CDPdiacylglycerol-serine O-phosphatidyltransferase (EC 2.7.8.8), encoded by fig|525281.3.peg.4360.
- 2 H+ + Dianteisoheptadecanoylphosphatidylserine <-> CO2 + Dianteisoheptadecanoylphosphatidylethanolamine in the cytosol_0. anteisoheptadecanoyl-phosphatidylserine decarboxylase (EC 4.1.1.65), encoded by fig|525281.3.peg.1707.
- Glycerol-3-phosphate + CDP-1,2-dianteisoheptadecanoylglycerol <-> CMP + Dianteisoheptadecanoylphosphatidylglycerophosphate in the cytosol_0. anteisoheptadecanoyl-CDPdiacylglycerol:sn-glycerol-3-phosphate 3-phosphatidyltransferase (EC 2.7.8.5), encoded by (fig|525281.3.peg.584) or (fig|525281.3.peg.60).
- H2O + Dianteisoheptadecanoylphosphatidylglycerophosphate -> Phosphate + H+ + Dianteisoheptadecanoylphosphatidylglycerol in the cytosol_0. anteisoheptadecanoyl-Phosphatidylglycerophosphate phosphohydrolase (EC 3.1.3.27), encoded by (fig|525281.3.peg.2491) or (fig|525281.3.peg.144).
- Glycerol-3-phosphate + fa12coa -> CoA + 1-anteisoheptadecanoyl-sn-glycerol 3-phosphate in the cytosol_0. anteisoheptadecanoyl-glycerol-3-phosphate O-acyltransferase (EC 2.3.1.15), encoded by fig|525281.3.peg.1857.
- CoA + 2 H+ + 12-methyl-tetra-decanoyl-ACP <-> fa4coa + ACP in the cytosol_0. 12-methyl-tetra-decanoyl-ACP:[acyl-carrier-protein] transferase (EC 2.3.1.0), encoded by fig|525281.3.peg.384.
- Glycerol-3-phosphate + fa4coa -> CoA + 1-anteisopentadecanoyl-sn-glycerol 3-phosphate in the cytosol_0. anteisopentadecanoyl-glycerol-3-phosphate O-acyltransferase (EC 2.3.1.15), encoded by fig|525281.3.peg.1857.
- fa4coa + 1-anteisopentadecanoyl-sn-glycerol 3-phosphate -> CoA + H+ + 1,2-dianteisopentadecanoyl-sn-glycerol 3-phosphate in the cytosol_0. anteisopentadecanoyl-1-acylglycerol-3-phosphate O-acyltransferase (EC 2.3.1.51), encoded by fig|525281.3.peg.1060.
- CTP + 1,2-dianteisopentadecanoyl-sn-glycerol 3-phosphate <-> PPi + H+ + CDP-1,2-dianteisopentadecanoylglycerol in the cytosol_0. anteisopentadecanoyl-phosphatidate cytidylyltransferase (EC 2.7.7.41), encoded by (fig|525281.3.peg.59) or (fig|525281.3.peg.1087).
- L-Serine + CDP-1,2-dianteisopentadecanoylglycerol -> CMP + 2 H+ + Dianteisopentadecanoylphosphatidylserine in the cytosol_0. anteisopentadecanoyl-CDPdiacylglycerol-serine O-phosphatidyltransferase (EC 2.7.8.8), encoded by fig|525281.3.peg.4360.
- 2 H+ + Dianteisopentadecanoylphosphatidylserine <-> CO2 + Dianteisopentadecanoylphosphatidylethanolamine in the cytosol_0. anteisopentadecanoyl-phosphatidylserine decarboxylase (EC 4.1.1.65), encoded by fig|525281.3.peg.1707.
- Glycerol-3-phosphate + CDP-1,2-dianteisopentadecanoylglycerol <-> CMP + Dianteisopentadecanoylphosphatidylglycerophosphate in the cytosol_0. anteisopentadecanoyl-CDPdiacylglycerol:sn-glycerol-3-phosphate 3-phosphatidyltransferase (EC 2.7.8.5), encoded by (fig|525281.3.peg.584) or (fig|525281.3.peg.60).
- H2O + Dianteisopentadecanoylphosphatidylglycerophosphate -> Phosphate + H+ + Dianteisopentadecanoylphosphatidylglycerol in the cytosol_0. anteisopentadecanoyl-Phosphatidylglycerophosphate phosphohydrolase (EC 3.1.3.27), encoded by (fig|525281.3.peg.2491) or (fig|525281.3.peg.144).
- ATP + 1,2-Dianteisopentadecanoyl-sn-glycerol <-> ADP + 1,2-dianteisopentadecanoyl-sn-glycerol 3-phosphate in the cytosol_0. anteisopentadecanoyl-Diacylglycerol kinase (EC 2.7.1.107), encoded by fig|525281.3.peg.1856.
- CoA + 2 H+ + 12-methyl-tridecanoyl-ACP <-> fa1coa + ACP in the cytosol_0. 12-methyl-tridecanoyl-ACP:[acyl-carrier-protein] transferase (EC 2.3.1.0), encoded by fig|525281.3.peg.384.
- fa1coa + 1-isotetradecanoyl-sn-glycerol 3-phosphate -> CoA + H+ + 1,2-diisotetradecanoyl-sn-glycerol 3-phosphate in the cytosol_0. isotetradecanoyl-1-acylglycerol-3-phosphate O-acyltransferase (EC 2.3.1.51), encoded by fig|525281.3.peg.1060.
- CTP + 1,2-diisotetradecanoyl-sn-glycerol 3-phosphate <-> PPi + H+ + CDP-1,2-diisotetradecanoylglycerol in the cytosol_0. isotetradecanoyl-phosphatidate cytidylyltransferase (EC 2.7.7.41), encoded by (fig|525281.3.peg.1087) or (fig|525281.3.peg.59).
- L-Serine + CDP-1,2-diisotetradecanoylglycerol -> CMP + 2 H+ + Diisotetradecanoylphosphatidylserine in the cytosol_0. isotetradecanoyl-CDPdiacylglycerol-serine O-phosphatidyltransferase (EC 2.7.8.8), encoded by fig|525281.3.peg.4360.
- 2 H+ + Diisotetradecanoylphosphatidylserine <-> CO2 + Diisotetradecanoylphosphatidylethanolamine in the cytosol_0. isotetradecanoyl-phosphatidylserine decarboxylase (EC 4.1.1.65), encoded by fig|525281.3.peg.1707.
- Glycerol-3-phosphate + CDP-1,2-diisotetradecanoylglycerol <-> CMP + Diisotetradecanoylphosphatidylglycerophosphate in the cytosol_0. isotetradecanoyl-CDPdiacylglycerol:sn-glycerol-3-phosphate 3-phosphatidyltransferase (EC 2.7.8.5), encoded by (fig|525281.3.peg.60) or (fig|525281.3.peg.584).
- H2O + Diisotetradecanoylphosphatidylglycerophosphate -> Phosphate + H+ + Diisotetradecanoylphosphatidylglycerol in the cytosol_0. isotetradecanoyl-Phosphatidylglycerophosphate phosphohydrolase (EC 3.1.3.27), encoded by (fig|525281.3.peg.2491) or (fig|525281.3.peg.144).
- ATP + 1,2-Diisotetradecanoyl-sn-glycerol <-> ADP + 1,2-diisotetradecanoyl-sn-glycerol 3-phosphate in the cytosol_0. isotetradecanoyl-Diacylglycerol kinase (EC 2.7.1.107), encoded by fig|525281.3.peg.1856.
- Glycerol-3-phosphate + fa1coa -> CoA + 1-isotetradecanoyl-sn-glycerol 3-phosphate in the cytosol_0. isotetradecanoyl-glycerol-3-phosphate O-acyltransferase (EC 2.3.1.15), encoded by fig|525281.3.peg.1857.
- CoA + 2 H+ + 15-methyl-hexa-decanoyl-ACP <-> fa11coa + ACP in the cytosol_0. 15-methyl-hexa-decanoyl-ACP:[acyl-carrier-protein] transferase (EC 2.3.1.0), encoded by fig|525281.3.peg.384.
- Glycerol-3-phosphate + fa11coa -> CoA + 1-isoheptadecanoyl-sn-glycerol 3-phosphate in the cytosol_0. isoheptadecanoyl-glycerol-3-phosphate O-acyltransferase (EC 2.3.1.15), encoded by fig|525281.3.peg.1857.
- fa11coa + 1-isoheptadecanoyl-sn-glycerol 3-phosphate -> CoA + H+ + 1,2-diisoheptadecanoyl-sn-glycerol 3-phosphate in the cytosol_0. isoheptadecanoyl-1-acylglycerol-3-phosphate O-acyltransferase (EC 2.3.1.51), encoded by fig|525281.3.peg.1060.
- ATP + 1,2-Diisoheptadecanoyl-sn-glycerol <-> ADP + 1,2-diisoheptadecanoyl-sn-glycerol 3-phosphate in the cytosol_0. isoheptadecanoyl-Diacylglycerol kinase (EC 2.7.1.107), encoded by fig|525281.3.peg.1856.
- CTP + 1,2-diisoheptadecanoyl-sn-glycerol 3-phosphate <-> PPi + H+ + CDP-1,2-diisoheptadecanoylglycerol in the cytosol_0. isoheptadecanoyl-phosphatidate cytidylyltransferase (EC 2.7.7.41), encoded by (fig|525281.3.peg.59) or (fig|525281.3.peg.1087).
- L-Serine + CDP-1,2-diisoheptadecanoylglycerol -> CMP + 2 H+ + Diisoheptadecanoylphosphatidylserine in the cytosol_0. isoheptadecanoyl-CDPdiacylglycerol-serine O-phosphatidyltransferase (EC 2.7.8.8), encoded by fig|525281.3.peg.4360.
- 2 H+ + Diisoheptadecanoylphosphatidylserine <-> CO2 + Diisoheptadecanoylphosphatidylethanolamine in the cytosol_0. isoheptadecanoyl-phosphatidylserine decarboxylase (EC 4.1.1.65), encoded by fig|525281.3.peg.1707.
- Glycerol-3-phosphate + CDP-1,2-diisoheptadecanoylglycerol <-> CMP + Diisoheptadecanoylphosphatidylglycerophosphate in the cytosol_0. isoheptadecanoyl-CDPdiacylglycerol:sn-glycerol-3-phosphate 3-phosphatidyltransferase (EC 2.7.8.5), encoded by (fig|525281.3.peg.584) or (fig|525281.3.peg.60).
- H2O + Diisoheptadecanoylphosphatidylglycerophosphate -> Phosphate + H+ + Diisoheptadecanoylphosphatidylglycerol in the cytosol_0. isoheptadecanoyl-Phosphatidylglycerophosphate phosphohydrolase (EC 3.1.3.27), encoded by (fig|525281.3.peg.2491) or (fig|525281.3.peg.144).
- Isovaleryl-CoA + ACP <-> CoA + H+ + isovaleryl-ACP in the cytosol_0. 3-methylbutanoyl-CoA:[acyl-carrier-protein] transferase (EC 2.3.1.0), encoded by fig|525281.3.peg.384.
- Malonyl-acyl-carrierprotein- + isovaleryl-ACP -> CO2 + ACP + 5-methyl-3-oxo-hexanoyl-ACP in the cytosol_0. 3-methylbutanoyl-ACP:malonyl-[acyl-carrier-protein] C-acyltransferase (decarboxylating) (EC 2.3.1.0), encoded by (fig|525281.3.peg.385) and (fig|525281.3.peg.381).
- H2O + 2 NADP + CO2 + Myristoyl-ACP + ACP -> 2 NADPH + 2 H+ + Dodecanoyl-ACP + Malonyl-acyl-carrierprotein- in the cytosol_0. fatty-acyl-ACP synthase (n-C14:0ACP), mitochondrial, encoded by unknown gene.
- H+ + Dodecanoyl-ACP + 1-dodecanoyl-sn-glycerol 3-phosphate -> ACP + 1,2-didodecanoyl-sn-glycerol 3-phosphate in the cytosol_0. 1-tetradecanoyl-sn-glycerol 3-phosphate O-acyltransferase (n-C12:0) (EC 2.3.1.51), encoded by fig|525281.3.peg.1060.
- CTP + 1,2-didodecanoyl-sn-glycerol 3-phosphate <-> PPi + H+ + CDP-1,2-didodecanoylglycerol in the cytosol_0. CDP-diacylglycerol synthetase (n-C12:0) (EC 2.7.7.41), encoded by (fig|525281.3.peg.59) or (fig|525281.3.peg.1087).
- L-Serine + CDP-1,2-didodecanoylglycerol -> CMP + 2 H+ + phosphatidylserine didodecanoyl in the cytosol_0. Phosphatidylserine syntase (n-C12:0) (EC 2.7.8.8), encoded by fig|525281.3.peg.4360.
- 2 H+ + phosphatidylserine didodecanoyl <-> CO2 + phosphatidylethanolamine didodecanoyl in the cytosol_0. Phosphatidylserine decarboxylase (n-C12:0) (EC 4.1.1.65), encoded by fig|525281.3.peg.1707.
- H2O + CDP-1,2-didodecanoylglycerol -> CMP + H+ + 1,2-didodecanoyl-sn-glycerol 3-phosphate in the cytosol_0. CDP-Diacylglycerol pyrophostatase (n-C12:0) (EC 3.6.1.26), encoded by fig|525281.3.peg.3372.
- ATP + 1,2-Diacyl-sn-glycerol didodecanoyl <-> ADP + 1,2-didodecanoyl-sn-glycerol 3-phosphate in the cytosol_0. diacylglycerol kinase (n-C12:0) (EC 2.7.1.107), encoded by fig|525281.3.peg.1856.
- Glycerol-3-phosphate + CDP-1,2-didodecanoylglycerol <-> CMP + Phosphatidylglycerophosphate didodecanoyl in the cytosol_0. Phosphatidylglycerol synthase (n-C12:0) (EC 2.7.8.5), encoded by (fig|525281.3.peg.60) or (fig|525281.3.peg.584).
- H2O + Phosphatidylglycerophosphate didodecanoyl -> Phosphate + H+ + Phosphatidylglycerol didodecanoyl in the cytosol_0. phosphatidylglycerol phosphate phosphatase (n-C14:0) (EC 3.1.3.27), encoded by (fig|525281.3.peg.2491) or (fig|525281.3.peg.144).
- Glycerol-3-phosphate + Dodecanoyl-ACP -> ACP + 1-dodecanoyl-sn-glycerol 3-phosphate in the cytosol_0. glycerol-3-phosphate acyltransferase (C12:0) (EC 2.3.1.15), encoded by fig|525281.3.peg.1857.
- H2O + 1-dodecanoyl-sn-glycerol 3-phosphate <-> H+ + Glycerol-3-phosphate + ddca in the cytosol_0. Lysophospholipase L1 (2-acylglycerophosphotidate, n-C12:0) (periplasm) (EC 3.1.1.5), encoded by fig|525281.3.peg.4854.
- H2O + 2-dodecanoyl-sn-glycerol 3-phosphate <-> 2 H+ + Glycerol-3-phosphate + ddca in the cytosol_0. Lysophospholipase L2 (2-acylglycerophosphotidate, n-C12:0) (EC 3.1.1.5), encoded by fig|525281.3.peg.4854.
- H2O + 2-octadec-11-enoyl-sn-glycerol 3-phosphate <-> 2 H+ + Glycerol-3-phosphate + octadecenoate in the cytosol_0. Lysophospholipase L2 (2-acylglycerophosphotidate, n-C18:1) (EC 3.1.1.5), encoded by fig|525281.3.peg.4854.
- H2O + 1-octadec-11-enoyl-sn-glycerol 3-phosphate <-> 2 H+ + Glycerol-3-phosphate + octadecenoate in the cytosol_0. Lysophospholipase L1 (2-acylglycerophosphotidate, n-C18:1) (periplasm) (EC 3.1.1.5), encoded by fig|525281.3.peg.4854.
- H2O + 1-hexadecanoyl-sn-glycerol 3-phosphate <-> 2 H+ + Glycerol-3-phosphate + Palmitate in the cytosol_0. Lysophospholipase L1 (2-acylglycerophosphotidate, n-C16:0) (periplasm) (EC 3.1.1.5), encoded by fig|525281.3.peg.4854.
- H+ + Glycerol-3-phosphate + Octadecanoyl-ACP -> ACP + 1-octadecanoyl-sn-glycerol 3-phosphate in the cytosol_0. glycerol-3-phosphate acyltransferase (C18:0) (EC 2.3.1.15), encoded by fig|525281.3.peg.1857.
- H2O + 1-octadecanoyl-sn-glycerol 3-phosphate <-> H+ + Glycerol-3-phosphate + ocdca in the cytosol_0. Lysophospholipase L1 (2-acylglycerophosphotidate, n-C18:0) (periplasm) (EC 3.1.1.5), encoded by fig|525281.3.peg.4854.
- Glycerol-3-phosphate + CDP-1,2-dihexadecanoylglycerol <-> CMP + Phosphatidylglycerophosphate dihexadecanoyl in the cytosol_0. Phosphatidylglycerol synthase (n-C16:0) (EC 2.7.8.5), encoded by (fig|525281.3.peg.60) or (fig|525281.3.peg.584).
- H2O + Phosphatidylglycerophosphate dihexadecanoyl -> Phosphate + H+ + Phosphatidylglycerol dihexadecanoyl in the cytosol_0. phosphatidylglycerol phosphate phosphatase (n-C16:0) (EC 3.1.3.27), encoded by (fig|525281.3.peg.2491) or (fig|525281.3.peg.144).